blankName (saracardoso/Metabolic_Models): Ether lipid metabolism
Organism: Homo sapiens
8 reactions and 40 genes.

1. MAR07598, EC 3.1.3.4
   2-acyl-1-alkyl-sn-glycero-3-phosphate + H2O -> 1-alkyl-2-acylglycerol + Pi  (cytosol)
   Genes: PLPP1 or LPIN2 or PLPPR2 or PLPPR4 or PLPPR3 or LPIN3 or LPIN1 or PLPP2 or PLPP5 or PLPP3 or PLPP4 Closed in the default model.

2. MAR07600, EC 2.7.8.2
   1-alkyl-2-acylglycerol + CDP-choline -> 1-radyl-2-acyl-sn-glycero-3-phosphocholine + CMP + H+  (cytosol)
   Genes: CHPT1 or CEPT1 Closed in the default model.

3. MAR07615, EC 3.1.1.4
   1-radyl-2-acyl-sn-glycero-3-phosphocholine + H2O -> 1-organyl-2-lyso-sn-glycero-3-phosphocholine + H+ + fatty acid pool  (cytosol)
   Genes: PLA2G10 or PLA2G3 or PLA2G4C or PLA2G4A or PLA2G2D or PLA2G12A or PLA2G5 or PLA2G12B or PLA2G2F or PLA2G4D or PLB1 or PLA2G4F or JMJD7-PLA2G4B or PLA2G1B or PLAAT3 or PLA2G6 or PLA2G2C or PLA2G4E or PLA2G2A or PLA2G2E or PLA2G4B Closed in the default model.

4. MAR07614, EC 2.3.1.23
   1-organyl-2-lyso-sn-glycero-3-phosphocholine + acyl-CoA pool -> 1-radyl-2-acyl-sn-glycero-3-phosphocholine + CoA  (cytosol)
   Genes: LPCAT2 or LPCAT3 or LPCAT1 or LPCAT4 Closed in the default model.

5. MAR07610, EC 2.7.8.2
   1-alkyl-2-acetyl-sn-glycerol + CDP-choline <-> 2-acetyl-1-alkyl-sn-glycero-3-phosphocholine + CMP + H+  (cytosol)
   Genes: CHPT1 or CEPT1

6. fatty acyl-CoA reduction (MAR10061)
   2 H+ + 2 NADPH + acyl-CoA pool -> CoA + 2 NADP+ + Hydroxy Alkyl Chain  (peroxisome)
   Genes: FAR2 or FAR1

7. MAR07602, EC 2.3.1.23
   1-(1-alkenyl)-sn-glycero-3-phosphoethanolamine + acyl-CoA pool -> CoA + O-1-alk-1-enyl-2-acyl-sn-glycero-3-phosphoethanolamine  (cytosol)
   Genes: LPCAT2 or LPCAT3 or LPCAT1 or LPCAT4 Closed in the default model.

8. MAR07603, EC 3.1.1.4
   H2O + O-1-alk-1-enyl-2-acyl-sn-glycero-3-phosphoethanolamine -> 1-(1-alkenyl)-sn-glycero-3-phosphoethanolamine + H+ + fatty acid pool  (cytosol)
   Genes: PLA2G10 or PLA2G3 or PLA2G4C or PLA2G4A or PLA2G2D or PLA2G12A or PLA2G5 or PLA2G12B or PLA2G2F or PLA2G4D or PLB1 or PLA2G4F or JMJD7-PLA2G4B or PLA2G1B or PLAAT3 or PLA2G6 or PLA2G2C or PLA2G4E or PLA2G2A or PLA2G2E or PLA2G4B Closed in the default model.